Nucleotide Salvage Pathway in Pseudomonas putida KT2440
Subsystem of m9-EX_glc_e:7.44Context_Model (extrevaro/e-merlin), a genome-scale metabolic model of Pseudomonas putida KT2440. It holds 81 reactions and 47 genes.
The model file names no subsystems; reactions are grouped by the subsystem or pathway that their identifiers have in BiGG, VMH, KEGG or MetaCyc, so a group may be only a fragment of its pathway.

reaction | equation | compartment | EC | gene rule | PMID
AMPN: AMP nucleosidase | AMP C10H12N5O7P + H2O => Adenine + Alpha-D-Ribose 5-phosphate | cytosol | 3.2.2.4 | PP_4779 | -
ADD: Adenine deaminase | Adenine + H+ + H2O => Hypoxanthine + Ammonium | cytosol | 3.5.4.2 | PP_0591 | -
HXAND: Hypoxanthine dehydrogenase | H2O + Hypoxanthine + NAD+ => H+ + NADH + Xanthine | cytosol | 1.17.1.4 | PP_4278 and PP_4279 | -
XAND: Xanthine dehydrogenase | H2O + NAD+ + Xanthine => H+ + NADH + Urate C5H4N4O3 | cytosol | 1.17.1.4 | PP_4278 and PP_4279 | -
XPPT: Xanthine phosphoribosyltransferase | 5-Phospho-alpha-D-ribose 1-diphosphate + Xanthine => Diphosphate + Xanthosine 5'-phosphate | cytosol | 2.4.2.22, 2.4.2.8 | PP_0747 or PP_5256 | -
NTD10: 5'-nucleotidase (XMP) | H2O + Xanthosine 5'-phosphate => Phosphate + Xanthosine | cytosol | 3.1.3.5 | PP_1620 | -
XTSNH: Xanthosine hydrolase | H2O + Xanthosine => D-Ribose + Xanthine | cytosol | 3.2.2.1 | PP_2460 | -
ADPT: Adenine phosphoribosyltransferase | Adenine + 5-Phospho-alpha-D-ribose 1-diphosphate => AMP C10H12N5O7P + Diphosphate | cytosol | 2.4.2.7, 2.4.2.8 | PP_4266 | -
AP4AS: Ap4A synthetase | 2 ATP C10H12N5O13P3 + H+ => P1,P4-Bis(5'-adenosyl) tetraphosphate + Diphosphate | cytosol | 2.7.7 | PP_1496 or PP_3279 | -
AP4AH: Ap4A hydrolase | P1,P4-Bis(5'-adenosyl) tetraphosphate + H2O => 2 ADP C10H12N5O10P2 + 2 H+ | cytosol | 3.6.1.41 | PP_0399 | -
CSND: Cytosine deaminase | Cytosine + H+ + H2O => Ammonium + Uracil | cytosol | 3.5.4.1 | PP_3189 | -
PYNP2r: Pyrimidine-nucleoside phosphorylase (uracil) | Phosphate + Uridine <=> Alpha-D-Ribose 1-phosphate + Uracil | cytosol | 2.4.2.2, 2.4.2.3 | - | -
UPPRT: Uracil phosphoribosyltransferase | 5-Phospho-alpha-D-ribose 1-diphosphate + Uracil => Diphosphate + UMP C9H11N2O9P | cytosol | 2.4.2.9 | PP_0746 or PP_4997 | -
NTD2: 5'-nucleotidase (UMP) | H2O + UMP C9H11N2O9P => Phosphate + Uridine | cytosol | 3.1.3.5 | PP_1620 | -
UMPK: UMP kinase | ATP C10H12N5O13P3 + UMP C9H11N2O9P <=> ADP C10H12N5O10P2 + UDP C9H11N2O12P2 | cytosol | 2.7.4.14, 2.7.4.22, 2.7.4.4 | PP_1593 or PP_1771 | -
NDPK2: Nucleoside-diphosphate kinase (ATP:UDP) | ATP C10H12N5O13P3 + UDP C9H11N2O12P2 <=> ADP C10H12N5O10P2 + UTP C9H11N2O15P3 | cytosol | 2.7.4.6 | PP_0849 or PP_1506 | -
NTPP8: Nucleoside triphosphate pyrophosphorylase (utp) | H2O + UTP C9H11N2O15P3 => H+ + Diphosphate + UMP C9H11N2O9P | cytosol | 3.6.1.8, 3.6.1.9 | PP_0936 or PP_1657 | -
RNDR4: Ribonucleoside-diphosphate reductase (UDP) | UDP C9H11N2O12P2 + Reduced thioredoxin => DUDP C9H11N2O11P2 + H2O + Oxidized thioredoxin | cytosol | 1.17.4.1 | (PP_0510 and PP_1177 and PP_1179) or (PP_1177 and PP_1179 and PP_5069) or (PP_1177 and PP_1179 and PP_5215) | -
NDPK6: Nucleoside-diphosphate kinase (ATP:dUDP) | ATP C10H12N5O13P3 + DUDP C9H11N2O11P2 <=> ADP C10H12N5O10P2 + DUTP C9H11N2O14P3 | cytosol | 2.7.4.6 | PP_0849 or PP_1506 | -
URIDK2r: Uridylate kinase (dUMP) | ATP C10H12N5O13P3 + DUMP C9H11N2O8P <=> ADP C10H12N5O10P2 + DUDP C9H11N2O11P2 | cytosol | 2.7.4.13, 2.7.4.4, 2.7.4.9 | PP_1593 | -
GUACYC: Guanylate cyclase | GTP C10H12N5O14P3 => 3',5'-Cyclic GMP + Diphosphate | cytosol | 4.6.1.1, 4.6.1.2 | PP_0129 or PP_0165 or PP_1494 or PP_3581 or PP_4405 or PP_4670 | -
PDE4: 3',5'-cyclic-nucleotide phosphodiesterase | 3',5'-Cyclic GMP + H2O => H+ + GMP C10H12N5O8P | cytosol | 3.1.4.17, 3.1.4.35 | PP_0914 or PP_1144 or PP_1761 or PP_3435 | -
GK1: Guanylate kinase (GMP:ATP) | ATP C10H12N5O13P3 + GMP C10H12N5O8P <=> ADP C10H12N5O10P2 + GDP C10H12N5O11P2 | cytosol | 2.7.4.8 | PP_5296 | -
NTD9: 5'-nucleotidase (GMP) | GMP C10H12N5O8P + H2O => Guanosine + Phosphate | cytosol | 3.1.3.5 | PP_1620 | -
GUAD: Guanine deaminase | H+ + Guanine + H2O => Ammonium + Xanthine | cytosol | 3.5.4.3 | PP_4281 | -
NDPK1: Nucleoside-diphosphate kinase (ATP:GDP) | ATP C10H12N5O13P3 + GDP C10H12N5O11P2 <=> ADP C10H12N5O10P2 + GTP C10H12N5O14P3 | cytosol | 2.7.4.6 | PP_0849 or PP_1506 | -
NNATr: Nicotinate-nucleotide adenylyltransferase | ATP C10H12N5O13P3 + H+ + Nicotinate D-ribonucleotide <=> Deamino-NAD+ + Diphosphate | cytosol | 2.7.7.1, 2.7.7.18 | PP_4810 | -
NTD1: 5'-nucleotidase (dUMP) | DUMP C9H11N2O8P + H2O => Deoxyuridine + Phosphate | cytosol | 3.1.3.5, 3.1.3.89 | PP_1620 | -
NTD10pp: 5'-nucleotidase (XMP) | H2O + Xanthosine 5'-phosphate => Phosphate + Xanthosine | periplasm | 3.1.3.5 | PP_1414 | -
NTD11: 5'-nucleotidase (IMP) | IMP C10H11N4O8P + H2O => Inosine + Phosphate | cytosol | 3.1.3.5, 3.1.3.99 | PP_1620 | -
INSH: Inosine hydrolase | Inosine + H2O => Hypoxanthine + D-Ribose | cytosol | 3.2.2.1, 3.2.2.2, 3.2.2.8 | PP_2460 | -
NTD11pp: 5'-nucleotidase (IMP) | IMP C10H11N4O8P + H2O => Inosine + Phosphate | periplasm | 3.1.3.5, 3.1.3.99 | PP_1414 | -
NTD12: 5'-nucleotidase (dIMP) | DIMP C10H12N4O7P + H2O => Deoxyinosine + Phosphate | cytosol | - | PP_1620 | -
NTD12pp: 5'-nucleotidase (dIMP) (periplasm) | DIMP C10H12N4O7P + H2O => Deoxyinosine + Phosphate | periplasm | - | PP_1414 | -
NTD1pp: 5'-nucleotidase (dUMP) | DUMP C9H11N2O8P + H2O => Deoxyuridine + Phosphate | periplasm | 3.1.3.5, 3.1.3.89 | PP_1414 | -
NTD2pp: 5'-nucleotidase (UMP) | H2O + UMP C9H11N2O9P => Phosphate + Uridine | periplasm | 3.1.3.5 | PP_1414 | -
NTD3pp: 5'-nucleotidase (dCMP) | DCMP C9H12N3O7P + H2O => Deoxycytidine + Phosphate | periplasm | 3.1.3.5, 3.1.3.89 | PP_1414 | -
NTD4pp: 5'-nucleotidase (CMP) | CMP C9H12N3O8P + H2O => Cytidine + Phosphate | periplasm | 3.1.3.5, 3.1.3.91 | PP_1414 | -
NTD5pp: 5'-nucleotidase (dTMP) | DTMP C10H13N2O8P + H2O => Phosphate + Thymidine C10H14N2O5 | periplasm | 3.1.3.35, 3.1.3.5, 3.1.3.89 | PP_1414 | -
NTD6pp: 5'-nucleotidase (dAMP) | DAMP C10H12N5O6P + H2O => Deoxyadenosine + Phosphate | periplasm | 3.1.3.5, 3.1.3.89 | PP_1414 | -
NTD7: 5'-nucleotidase (AMP) | AMP C10H12N5O7P + H2O => Adenosine + Phosphate | cytosol | 3.1.3.5 | PP_1620 | -
ADA: Adenosine deaminase | Adenosine + H+ + H2O => Inosine + Ammonium | cytosol | 3.5.4.4 | PP_0591 | -
ADNK1: Adenosine kinase | Adenosine + ATP C10H12N5O13P3 => ADP C10H12N5O10P2 + AMP C10H12N5O7P + H+ | cytosol | 2.7.1.20, 2.7.1.74 | PP_1506 | -
NTD7pp: 5'-nucleotidase (AMP) | AMP C10H12N5O7P + H2O => Adenosine + Phosphate | periplasm | 3.1.3.5 | PP_1414 | -
NTD8pp: 5'-nucleotidase (dGMP) | DGMP C10H12N5O7P + H2O => Deoxyguanosine + Phosphate | periplasm | 3.1.3.5, 3.1.3.89 | PP_1414 | -
NTD9pp: 5'-nucleotidase (GMP) | GMP C10H12N5O8P + H2O => Guanosine + Phosphate | periplasm | 3.1.3.5 | PP_1414 | -
NTP10: Nucleoside-triphosphatase (ITP) | ITP C10H11N4O14P3 + H2O => H+ + IDP C10H11N4O11P2 + Phosphate | cytosol | 3.6.1, 3.6.1.5 | PP_4903 | -
ADK4: Adentylate kinase (ITP) | AMP C10H12N5O7P + ITP C10H11N4O14P3 <=> ADP C10H12N5O10P2 + IDP C10H11N4O11P2 | cytosol | - | PP_1506 | -
NTP3: Nucleoside-triphosphatase (GTP) | GTP C10H12N5O14P3 + H2O => GDP C10H12N5O11P2 + H+ + Phosphate | cytosol | 3.6.1.15, 3.6.1.5, 3.6.5.1 | PP_4639 or PP_4893 or PP_4903 | -
NTPP2: Nucleoside triphosphate pyrophosphorylase (gtp) | GTP C10H12N5O14P3 + H2O => H+ + GMP C10H12N5O8P + Diphosphate | cytosol | 3.6.1.-, 3.6.1.8, 3.6.1.9 | PP_1657 | -
NTPP6: Nucleoside triphosphate pyrophosphorylase (atp) | ATP C10H12N5O13P3 + H2O => AMP C10H12N5O7P + H+ + Diphosphate | cytosol | 3.6.1.8, 3.6.1.9 | PP_1657 | -
RNDR1: Ribonucleoside-diphosphate reductase (ADP) | ADP C10H12N5O10P2 + Reduced thioredoxin => DADP C10H12N5O9P2 + H2O + Oxidized thioredoxin | cytosol | 1.17.4.1 | (PP_0510 and PP_1177 and PP_1179) or (PP_1177 and PP_1179 and PP_5069) or (PP_1177 and PP_1179 and PP_5215) | -
NDPK8: Nucleoside-diphosphate kinase (ATP:dADP) | ATP C10H12N5O13P3 + DADP C10H12N5O9P2 <=> ADP C10H12N5O10P2 + DATP C10H12N5O12P3 | cytosol | 2.7.4.6 | PP_0849 or PP_1506 | -
NTPP5: Nucleoside triphosphate pyrophosphorylase (datp) | DATP C10H12N5O12P3 + H2O => DAMP C10H12N5O6P + H+ + Diphosphate | cytosol | 3.6.1.19, 3.6.1.9 | PP_1657 | -
NTD6: 5'-nucleotidase (dAMP) | DAMP C10H12N5O6P + H2O => Deoxyadenosine + Phosphate | cytosol | 3.1.3.5, 3.1.3.89 | PP_1620 | -
DADA: Deoxyadenosine deaminase | Deoxyadenosine + H+ + H2O => Deoxyinosine + Ammonium | cytosol | 3.5.4.4 | PP_0591 | -
DADK: Deoxyadenylate kinase | ATP C10H12N5O13P3 + DAMP C10H12N5O6P <=> ADP C10H12N5O10P2 + DADP C10H12N5O9P2 | cytosol | 2.7.4.11, 2.7.4.13, 2.7.4.3 | PP_1506 | -
RNDR2: Ribonucleoside-diphosphate reductase (GDP) | GDP C10H12N5O11P2 + Reduced thioredoxin => DGDP C10H12N5O10P2 + H2O + Oxidized thioredoxin | cytosol | 1.17.4.1 | (PP_0510 and PP_1177 and PP_1179) or (PP_1177 and PP_1179 and PP_5069) or (PP_1177 and PP_1179 and PP_5215) | -
NDPK5: Nucleoside-diphosphate kinase (ATP:dGDP) | ATP C10H12N5O13P3 + DGDP C10H12N5O10P2 <=> ADP C10H12N5O10P2 + DGTP C10H12N5O13P3 | cytosol | 2.7.4.6 | PP_0849 or PP_1506 | -
NTPP1: Nucleoside triphosphate pyrophosphorylase (dgtp) | DGTP C10H12N5O13P3 + H2O => DGMP C10H12N5O7P + H+ + Diphosphate | cytosol | 3.6.1.-, 3.6.1.19, 3.6.1.9 | PP_1657 | -
NTD8: 5'-nucleotidase (dGMP) | DGMP C10H12N5O7P + H2O => Deoxyguanosine + Phosphate | cytosol | 3.1.3.5, 3.1.3.89 | PP_1620 | -
DGK1: Deoxyguanylate kinase (dGMP:ATP) | ATP C10H12N5O13P3 + DGMP C10H12N5O7P <=> ADP C10H12N5O10P2 + DGDP C10H12N5O10P2 | cytosol | 2.7.4.12, 2.7.4.13, 2.7.4.8 | PP_5296 | -
TMDS: Thymidylate synthase | DUMP C9H11N2O8P + 5,10-Methylenetetrahydrofolate => DTMP C10H13N2O8P + 7,8-Dihydrofolate | cytosol | 2.1.1.45 | PP_5141 | -
NTD5: 5'-nucleotidase (dTMP) | DTMP C10H13N2O8P + H2O => Phosphate + Thymidine C10H14N2O5 | cytosol | 3.1.3.35, 3.1.3.5, 3.1.3.89 | PP_1620 | -
DTMPK: DTMP kinase | ATP C10H12N5O13P3 + DTMP C10H13N2O8P <=> ADP C10H12N5O10P2 + DTDP C10H13N2O11P2 | cytosol | 2.7.4.12, 2.7.4.13, 2.7.4.9 | - | -
NDPK4: Nucleoside-diphosphate kinase (ATP:dTDP) | ATP C10H12N5O13P3 + DTDP C10H13N2O11P2 <=> ADP C10H12N5O10P2 + DTTP C10H13N2O14P3 | cytosol | 2.7.4.6 | PP_0849 or PP_1506 | -
NTPP7: Nucleoside triphosphate pyrophosphorylase (dttp) | DTTP C10H13N2O14P3 + H2O => DTMP C10H13N2O8P + H+ + Diphosphate | cytosol | 3.6.1.19, 3.6.1.9 | PP_0936 or PP_1657 | -
ADK1: Adenylate kinase | ATP C10H12N5O13P3 + AMP C10H12N5O7P <=> 2 ADP C10H12N5O10P2 | cytosol | 2.7.4.3 | PP_1506 | -
ADK3: Adentylate kinase (GTP) | AMP C10H12N5O7P + GTP C10H12N5O14P3 <=> ADP C10H12N5O10P2 + GDP C10H12N5O11P2 | cytosol | 2.7.4.10, 2.7.4.4 | PP_1506 | -
ADNCYC: Adenylate cyclase | ATP C10H12N5O13P3 => CAMP C10H11N5O6P + Diphosphate | cytosol | 4.6.1.1 | PP_5222 | -
ADPRDP: ADPribose diphosphatase | ADPribose C15H21N5O14P2 + H2O => AMP C10H12N5O7P + 2 H+ + Alpha-D-Ribose 5-phosphate | cytosol | 3.6.1.13 | PP_0260 or PP_4919 | -
CYTK1: Cytidylate kinase (CMP) | ATP C10H12N5O13P3 + CMP C9H12N3O8P <=> ADP C10H12N5O10P2 + CDP C9H12N3O11P2 | cytosol | 2.7.4.14, 2.7.4.25 | PP_1771 | -
NDPK3: Nucleoside-diphosphate kinase (ATP:CDP) | ATP C10H12N5O13P3 + CDP C9H12N3O11P2 <=> ADP C10H12N5O10P2 + CTP C9H12N3O14P3 | cytosol | 2.7.4.6 | PP_0849 or PP_1506 | -
NTP5: Nucleoside-triphosphatase (CTP) | CTP C9H12N3O14P3 + H2O => CDP C9H12N3O11P2 + H+ + Phosphate | cytosol | 3.6.1.15, 3.6.1.5 | PP_4903 | -
RNDR3: Ribonucleoside-diphosphate reductase (CDP) | CDP C9H12N3O11P2 + Reduced thioredoxin => DCDP C9H12N3O10P2 + H2O + Oxidized thioredoxin | cytosol | 1.17.4.1 | (PP_0510 and PP_1177 and PP_1179) or (PP_1177 and PP_1179 and PP_5069) or (PP_1177 and PP_1179 and PP_5215) | -
CYTK2: Cytidylate kinase (dCMP) | ATP C10H12N5O13P3 + DCMP C9H12N3O7P <=> ADP C10H12N5O10P2 + DCDP C9H12N3O10P2 | cytosol | 2.7.4.13, 2.7.4.14, 2.7.4.25 | PP_1771 | -
NDPK7: Nucleoside-diphosphate kinase (ATP:dCDP) | ATP C10H12N5O13P3 + DCDP C9H12N3O10P2 <=> ADP C10H12N5O10P2 + DCTP C9H12N3O13P3 | cytosol | 2.7.4.6 | PP_0849 or PP_1506 | -
NTPP3: Nucleoside triphosphate pyrophosphorylase (dctp) | DCTP C9H12N3O13P3 + H2O => DCMP C9H12N3O7P + H+ + Diphosphate | cytosol | 3.6.1.12, 3.6.1.65, 3.6.1.9 | PP_1657 | -
NTD3: 5'-nucleotidase (dCMP) | DCMP C9H12N3O7P + H2O => Deoxycytidine + Phosphate | cytosol | 3.1.3.5, 3.1.3.89 | PP_1620 | -
NTPP4: Nucleoside triphosphate pyrophosphorylase (ctp) | CTP C9H12N3O14P3 + H2O => CMP C9H12N3O8P + H+ + Diphosphate | cytosol | 3.6.1.65, 3.6.1.8, 3.6.1.9 | PP_1657 | -
NTD4: 5'-nucleotidase (CMP) | CMP C9H12N3O8P + H2O => Cytidine + Phosphate | cytosol | 3.1.3.5, 3.1.3.91 | PP_1620 | -

Genes: PP_4779, PP_0399, PP_1496, PP_3279, PP_3189, PP_1771, PP_5296, PP_0129, PP_0165, PP_1494, PP_3581, PP_4405, PP_4670, PP_4281, PP_4278, PP_4279, PP_2460, PP_0849, PP_1506, PP_4810, PP_1620, PP_1414, PP_4903, PP_4639, PP_4893, PP_1657, PP_0936, PP_0914, PP_1144, PP_1761, PP_3435, PP_0510, PP_1177, PP_1179, PP_5069, PP_5215, PP_5141, PP_1593, PP_0746, PP_4997, PP_0747, PP_5256, PP_0591, PP_5222, PP_0260, PP_4919, PP_4266